Gut microbiome atlas model msp_0720: Citrate cycle (TCA cycle)
Organism: [Clostridium] sp. CAG:1024 (metagenomic species pangenome msp_0720)
8 reactions.
The model file names no subsystems; reactions are grouped by the subsystem or pathway that their identifiers have in BiGG, VMH, KEGG or MetaCyc, so a group may be only a fragment of its pathway.

reaction | equation | compartment | EC | gene rule | PMID
rxn00199: Oxalosuccinate:NADP+ oxidoreductase (decarboxylating) | H+ + Oxalosuccinate => CO2 + 2-Oxoglutarate | cytosol | 1.1.1.42 | - | -
rxn14048: 2-oxoglutarate:ferredoxin oxidoreductase (decarboxylating) | CoA + 2-Oxoglutarate + 2 Oxidizedferredoxin => CO2 + 2 H+ + Succinyl-CoA + 2 Reducedferredoxin | cytosol | 1.2.7.3 | - | -
rxn00250: Pyruvate:carbon-dioxide ligase (ADP-forming) | ATP + Pyruvate + H2CO3 <=> ADP + Phosphate + Oxaloacetate + H+ | cytosol | 6.4.1.1 | - | -
rxn00256: Citrate oxaloacetate-lyase ((pro-3S)-CH2COO- -> acetyl-CoA) | H2O + Acetyl-CoA + Oxaloacetate => CoA + H+ + Citrate | cytosol | 2.3.3.1, 2.3.3.3, 4.1.3.7 | - | -
rxn00974: citrate hydro-lyase | Citrate <=> H2O + cis-Aconitate | cytosol | 4.2.1.3, 4.2.1.4 | - | -
rxn01388: isocitrate hydro-lyase | Isocitrate <=> H2O + cis-Aconitate | cytosol | 4.2.1.3 | - | -
rxn01387: Isocitrate:NADP+ oxidoreductase (decarboxylating) | NADPH + H+ + Oxalosuccinate => NADP + Isocitrate | cytosol | 1.1.1.42 | - | -
rxn06109: Succinate:ubiquinone oxidoreductase | Succinate + Q <=> Fumarate + QH2 | cytosol | 1.3.5.1 | - | -